Transport, Inner Membrane in Serratia liquefaciens ATCC 27592 (part 1 of 3)
Subsystem of EMBL GEMs Serratia liquefaciens ATCC 27592, a genome-scale metabolic model of Serratia liquefaciens ATCC 27592. It holds 282 reactions and 250 genes.
The model file names no subsystems; reactions are grouped by the subsystem or pathway that their identifiers have in BiGG, VMH, KEGG or MetaCyc, so a group may be only a fragment of its pathway.

reaction | equation | compartment | EC | gene rule | PMID
12DGR161tipp: 1,2 diacylglycerol transport via flipping (periplasm to cytoplasm, n-C16:1) | 1,2-Diacyl-sn-glycerol (dihexadec-9-enoyl, n-C16:1) [periplasm] → 1,2-Diacyl-sn-glycerol (dihexadec-9-enoyl, n-C16:1) [cytosol] | several | - | - | -
12DGR181tipp: 1,2 diacylglycerol transport via flipping (periplasm to cytoplasm, n-C18:1) | 1,2-Diacyl-sn-glycerol (dioctadec-11-enoyl, n-C18:1) [periplasm] → 1,2-Diacyl-sn-glycerol (dioctadec-11-enoyl, n-C18:1) [cytosol] | several | - | - | -
12PPDRtpp: (R)-Propane-1,2-diol facilitated transport (periplasm) | (R)-Propane-1,2-diol [periplasm] ⇌ (R)-Propane-1,2-diol [cytosol] | several | - | - | -
12PPDStpp: (S)-Propane-1,2-diol facilitated transport (periplasm) | (S)-Propane-1,2-diol [periplasm] ⇌ (S)-Propane-1,2-diol [cytosol] | several | - | - | -
14GLUCANabcpp: 1,4-alpha-D-glucan transport via ABC system (periplasm) | ATP [cytosol] + H2O [cytosol] + 1,4-alpha-D-glucan [periplasm] → 1,4-alpha-D-glucan [cytosol] + ADP [cytosol] + H+ [cytosol] + Phosphate [cytosol] | several | - | malK [WP_020837178_1] and malE [WP_020837180_1] and malF [WP_020837181_1] and malG [WP_020837182_1] | -
2AGPA120tipp: 2-Acyl-sn-glycero-3-phosphatidate (n-C12:0) transporter via facilitated diffusion (periplasm) | 2-dodecanoyl-sn-glycerol 3-phosphate [periplasm] → 2-dodecanoyl-sn-glycerol 3-phosphate [cytosol] | several | - | lplT [WP_020828404_1] | -
2AGPA140tipp: 2-Acyl-sn-glycero-3-phosphatidate (n-C14:0) transporter via facilitated diffusion (periplasm) | 2-tetradecanoyl-sn-glycerol 3-phosphate [periplasm] → 2-tetradecanoyl-sn-glycerol 3-phosphate [cytosol] | several | - | lplT [WP_020828404_1] | -
2AGPA141tipp: 2-Acyl-sn-glycero-3-phosphatidate (n-C14:1) transporter via facilitated diffusion (periplasm) | 2-tetradec-7-enoyl-sn-glycerol 3-phosphate [periplasm] → 2-tetradec-7-enoyl-sn-glycerol 3-phosphate [cytosol] | several | - | lplT [WP_020828404_1] | -
2AGPA160tipp: 2-Acyl-sn-glycero-3-phosphatidate (n-C16:0) transporter via facilitated diffusion (periplasm) | 2-hexadecanoyl-sn-glycerol 3-phosphate [periplasm] → 2-hexadecanoyl-sn-glycerol 3-phosphate [cytosol] | several | - | lplT [WP_020828404_1] | -
2AGPA161tipp: 2-Acyl-sn-glycero-3-phosphatidate (n-C16:1) transporter via facilitated diffusion (periplasm) | 2-hexadec-9-enoyl-sn-glycerol 3-phosphate [periplasm] → 2-hexadec-9-enoyl-sn-glycerol 3-phosphate [cytosol] | several | - | lplT [WP_020828404_1] | -
2AGPA180tipp: 2-Acyl-sn-glycero-3-phosphatidate (n-C18:0) transporter via facilitated diffusion (periplasm) | 2-octadecanoyl-sn-glycerol 3-phosphate [periplasm] → 2-octadecanoyl-sn-glycerol 3-phosphate [cytosol] | several | - | lplT [WP_020828404_1] | -
2AGPA181tipp: 2-Acyl-sn-glycero-3-phosphatidate (n-C18:1) transporter via facilitated diffusion (periplasm) | 2-octadec-11-enoyl-sn-glycerol 3-phosphate [periplasm] → 2-octadec-11-enoyl-sn-glycerol 3-phosphate [cytosol] | several | - | lplT [WP_020828404_1] | -
2AGPE120tipp: 2-Acyl-sn-glycero-3-phosphoethanolamine (n-C12:0) transporter via facilitated diffusion (periplasm) | 2-Acyl-sn-glycero-3-phosphoethanolamine (n-C12:0) [periplasm] → 2-Acyl-sn-glycero-3-phosphoethanolamine (n-C12:0) [cytosol] | several | - | lplT [WP_020828404_1] | -
2AGPE140tipp: 2-Acyl-sn-glycero-3-phosphoethanolamine (n-C14:0) transporter via facilitated diffusion (periplasm) | 2-Acyl-sn-glycero-3-phosphoethanolamine (n-C14:0) [periplasm] → 2-Acyl-sn-glycero-3-phosphoethanolamine (n-C14:0) [cytosol] | several | - | lplT [WP_020828404_1] | -
2AGPE141tipp: 2-Acyl-sn-glycero-3-phosphoethanolamine (n-C14:1) transporter via facilitated diffusion (periplasm) | 2-Acyl-sn-glycero-3-phosphoethanolamine (n-C14:1) [periplasm] → 2-Acyl-sn-glycero-3-phosphoethanolamine (n-C14:1) [cytosol] | several | - | lplT [WP_020828404_1] | -
2AGPE160tipp: 2-Acyl-sn-glycero-3-phosphoethanolamine (n-C16:0) transporter via facilitated diffusion (periplasm) | 2-Acyl-sn-glycero-3-phosphoethanolamine (n-C16:0) [periplasm] → 2-Acyl-sn-glycero-3-phosphoethanolamine (n-C16:0) [cytosol] | several | - | lplT [WP_020828404_1] | -
2AGPE161tipp: 2-Acyl-sn-glycero-3-phosphoethanolamine (n-C16:1) transporter via facilitated diffusion (periplasm) | 2-Acyl-sn-glycero-3-phosphoethanolamine (n-C16:1) [periplasm] → 2-Acyl-sn-glycero-3-phosphoethanolamine (n-C16:1) [cytosol] | several | - | lplT [WP_020828404_1] | -
2AGPE180tipp: 2-Acyl-sn-glycero-3-phosphoethanolamine (n-C18:0) transporter via facilitated diffusion (periplasm) | 2-Acyl-sn-glycero-3-phosphoethanolamine (n-C18:0) [periplasm] → 2-Acyl-sn-glycero-3-phosphoethanolamine (n-C18:0) [cytosol] | several | - | lplT [WP_020828404_1] | -
2AGPE181tipp: 2-Acyl-sn-glycero-3-phosphoethanolamine (n-C18:1) transporter via facilitated diffusion (periplasm) | 2-Acyl-sn-glycero-3-phosphoethanolamine (n-C18:1) [periplasm] → 2-Acyl-sn-glycero-3-phosphoethanolamine (n-C18:1) [cytosol] | several | - | lplT [WP_020828404_1] | -
2AGPG120tipp: 2-Acyl-sn-glycero-3-phosphoglycerol (n-C12:0) transporter via facilitated diffusion (periplasm) | 2-Acyl-sn-glycero-3-phosphoglycerol (n-C12:0) [periplasm] → 2-Acyl-sn-glycero-3-phosphoglycerol (n-C12:0) [cytosol] | several | - | lplT [WP_020828404_1] | -
2AGPG140tipp: 2-Acyl-sn-glycero-3-phosphoglycerol (n-C14:0) transporter via facilitated diffusion (periplasm) | 2-Acyl-sn-glycero-3-phosphoglycerol (n-C14:0) [periplasm] → 2-Acyl-sn-glycero-3-phosphoglycerol (n-C14:0) [cytosol] | several | - | lplT [WP_020828404_1] | -
2AGPG141tipp: 2-Acyl-sn-glycero-3-phosphoglycerol (n-C14:1) transporter via facilitated diffusion (periplasm) | 2-Acyl-sn-glycero-3-phosphoglycerol (n-C14:1) [periplasm] → 2-Acyl-sn-glycero-3-phosphoglycerol (n-C14:1) [cytosol] | several | - | lplT [WP_020828404_1] | -
2AGPG160tipp: 2-Acyl-sn-glycero-3-phosphoglycerol (n-C16:0) transporter via facilitated diffusion (periplasm) | 2-Acyl-sn-glycero-3-phosphoglycerol (n-C16:0) [periplasm] → 2-Acyl-sn-glycero-3-phosphoglycerol (n-C16:0) [cytosol] | several | - | lplT [WP_020828404_1] | -
2AGPG161tipp: 2-Acyl-sn-glycero-3-phosphoglycerol (n-C16:1) transporter via facilitated diffusion (periplasm) | 2-Acyl-sn-glycero-3-phosphoglycerol (n-C16:1) [periplasm] → 2-Acyl-sn-glycero-3-phosphoglycerol (n-C16:1) [cytosol] | several | - | lplT [WP_020828404_1] | -
2AGPG180tipp: 2-Acyl-sn-glycero-3-phosphoglycerol (n-C18:0) transporter via facilitated diffusion (periplasm) | 2-Acyl-sn-glycero-3-phosphoglycerol (n-C18:0) [periplasm] → 2-Acyl-sn-glycero-3-phosphoglycerol (n-C18:0) [cytosol] | several | - | lplT [WP_020828404_1] | -
2AGPG181tipp: 2-Acyl-sn-glycero-3-phosphoglycerol (n-C18:1) transporter via facilitated diffusion (periplasm) | 2-Acyl-sn-glycero-3-phosphoglycerol (n-C18:1) [periplasm] → 2-Acyl-sn-glycero-3-phosphoglycerol (n-C18:1) [cytosol] | several | - | lplT [WP_020828404_1] | -
2DHGLCNkt_tpp: 2DHGLCNkt tpp | H+ [periplasm] + 2-Dehydro-D-gluconate [periplasm] → H+ [cytosol] + 2-Dehydro-D-gluconate [cytosol] | several | - | M495_RS00125 [WP_020824654_1] | -
2PGt6pp: D Glycerate 2 phosphate phosphate antiporter periplasm | Phosphate [cytosol] + D-Glycerate 2-phosphate [periplasm] → D-Glycerate 2-phosphate [cytosol] + Phosphate [periplasm] | several | - | - | -
3HPPtpp: 3-hydroxypropionate transport via proton symport (periplasm) | 3-Hydroxypropanoate [cytosol] + H+ [cytosol] → 3-Hydroxypropanoate [periplasm] + H+ [periplasm] | several | - | - | -
3OXOADPt_pp: 3OXOADPt LPAREN pp RPAREN | H+ [periplasm] + 3-Oxoadipate [periplasm] ⇌ H+ [cytosol] + 3-Oxoadipate [cytosol] | several | - | M495_RS19145 [WP_020828328_1] | -
4HOXPACt2pp: 4 hydroxyphenylacetate transport in via proton symport periplasm | H+ [periplasm] + 4-Hydroxyphenylacetate [periplasm] → H+ [cytosol] + 4-Hydroxyphenylacetate [cytosol] | several | - | hpaX [WP_020825089_1] or M495_RS02875 [WP_020825161_1] or phnR [WP_020826556_1] or M495_RS00060 [WP_041414071_1] or WP_081667726.1 | -
4HTHRtrpp: 4-hydroxy-L-threonine transport | H+ [periplasm] + 4-Hydroxy-L-threonine [periplasm] ⇌ 4-Hydroxy-L-threonine [cytosol] + H+ [cytosol] | several | - | - | -
5DGLCNt2rpp: 5-Dehydro-D-gluconate transport via proton symport, reversible (periplasm) | 5-Dehydro-D-gluconate [periplasm] + H+ [periplasm] ⇌ 5-Dehydro-D-gluconate [cytosol] + H+ [cytosol] | several | - | dsdX [WP_020826931_1] | -
ACACt2pp: Acetoacetate transport via proton symport  (periplasm) | Acetoacetate [periplasm] + H+ [periplasm] ⇌ Acetoacetate [cytosol] + H+ [cytosol] | several | - | - | -
ACALDtpp: Acetaldehyde reversible transport (periplasm) | Acetaldehyde [periplasm] ⇌ Acetaldehyde [cytosol] | several | - | none (spontaneous) | -
ACGAptspp: N-Acetyl-D-glucosamine transport via PEP:Pyr PTS  (periplasm) | Phosphoenolpyruvate [cytosol] + N-Acetyl-D-glucosamine [periplasm] → N-Acetyl-D-glucosamine 6-phosphate [cytosol] + Pyruvate [cytosol] | several | - | (ptsH [WP_004936458_1] and crr [WP_012146162_1] and ptsG [WP_020826345_1]) or (ptsH [WP_004936458_1] and ptsI [WP_020827991_1] and nagE [WP_041414298_1]) or (ptsH [WP_004936458_1] and crr [WP_012146162_1] and ptsG [WP_020826345_1] and ptsI [WP_020827991_1]) | -
ACMANAptspp: N-acetyl-D-mannosamine transport via PTS  (periplasm) | Phosphoenolpyruvate [cytosol] + N-Acetyl-D-mannosamine [periplasm] → N-Acetyl-D-mannosamine 6-phosphate [cytosol] + Pyruvate [cytosol] | several | - | (ptsH [WP_004936458_1] and M495_RS13905 [WP_012145539_1] and M495_RS13900 [WP_017893113_1] and manX [WP_020827300_1]) or (ptsH [WP_004936458_1] and M495_RS13905 [WP_012145539_1] and M495_RS13900 [WP_017893113_1] and manX [WP_020827300_1] and ptsI [WP_020827991_1]) | -
ACMUMptspp: N-acetylmuramate transport via PEP:Pyr PTS (periplasm) | Phosphoenolpyruvate [cytosol] + N-Acetylmuramate [periplasm] → N-acetylmuramate 6-phosphate [cytosol] + Pyruvate [cytosol] | several | - | ptsH [WP_004936458_1] and crr [WP_012146162_1] and M495_RS12315 [WP_020826992_1] and ptsI [WP_020827991_1] | -
ACONCtupp: Cisaconitate transport periplasm | Cis-Aconitate [periplasm] → Cis-Aconitate [cytosol] | several | - | - | -
ACSERtpp: O-Acetyl-L-serine export via facilitated transport | O-Acetyl-L-serine [cytosol] → O-Acetyl-L-serine [periplasm] | several | - | M495_RS06310 [WP_020825800_1] or yedA [WP_020825878_1] or M495_RS22630 [WP_020837282_1] | -
ACt4pp: Na+/Acetate symport (periplasm) | Acetate [periplasm] + Sodium [periplasm] ⇌ Acetate [cytosol] + Sodium [cytosol] | several | - | actP [WP_020824858_1] | -
ADEt2rpp: Adenine transport via proton symport (reversible) (periplasm) | Adenine [periplasm] + H+ [periplasm] ⇌ Adenine [cytosol] + H+ [cytosol] | several | - | M495_RS04780 [WP_020825511_1] or M495_RS21890 [WP_020837144_1] or M495_RS23945 [WP_020837657_1] or M495_RS24245 [WP_020837732_1] | -
ADNt2pp: Adenosine transport in via proton symport (periplasm) | Adenosine [periplasm] + H+ [periplasm] ⇌ Adenosine [cytosol] + H+ [cytosol] | several | - | M495_RS17225 [WP_020827959_1] or M495_RS20955 [WP_041415706_1] | -
AKGt2rpp: 2-oxoglutarate reversible transport via symport (periplasm) | 2-Oxoglutarate [periplasm] + H+ [periplasm] ⇌ 2-Oxoglutarate [cytosol] + H+ [cytosol] | several | - | M495_RS19145 [WP_020828328_1] | -
ALAALAabcpp: D-alanyl-D-alanine (DalaDala) transport via ABC system (periplasm) | ATP [cytosol] + H2O [cytosol] + D-Alanyl-D-alanine [periplasm] → ADP [cytosol] + D-Alanyl-D-alanine [cytosol] + H+ [cytosol] + Phosphate [cytosol] | several | - | (dppA [WP_020824727_1] and dppB [WP_020824728_1] and dppD [WP_020824730_1] and dppF [WP_020824731_1] and dppC [WP_041414095_1]) or (M495_RS11490 [WP_020826824_1] and M495_RS11495 [WP_020826825_1] and M495_RS11505 [WP_020826827_1] and M495_RS11510 [WP_020826828_1] and WP_046373593.1) | -
ALAt2pp: L-alanine transport in via proton symport (periplasm) | L-Alanine [periplasm] + H+ [periplasm] → L-Alanine [cytosol] + H+ [cytosol] | several | - | thrP [WP_020824761_1] or cycA [WP_020826206_1] | -
ALAt4pp: L-alanine transport in via sodium symport (periplasm) | L-Alanine [periplasm] + Sodium [periplasm] → L-Alanine [cytosol] + Sodium [cytosol] | several | - | M495_RS02770 [WP_020825142_1] | -
ALLTNt2rpp: Allantoin transport in via proton symport (periplasm) | Allantoin [periplasm] + H+ [periplasm] ⇌ Allantoin [cytosol] + H+ [cytosol] | several | - | M495_RS03820 [WP_020825329_1] | -
ARBTptspp: Arbutin transport via PEP:Pyr PTS (periplasm) | Phosphoenolpyruvate [cytosol] + Arbutin [periplasm] → Arbutin 6-phosphate [cytosol] + Pyruvate [cytosol] | several | - | (ptsH [WP_004936458_1] and bglF [WP_020824715_1] and ptsI [WP_020827991_1]) or (ptsH [WP_004936458_1] and M495_RS02240 [WP_020825039_1] and ptsI [WP_020827991_1]) or (ptsH [WP_004936458_1] and ascF [WP_020825040_1] and ptsI [WP_020827991_1]) | -
ASNt2rpp: L-asparagine reversible transport via proton symport (periplasm) | L-Asparagine [periplasm] + H+ [periplasm] ⇌ L-Asparagine [cytosol] + H+ [cytosol] | several | - | ansP [WP_041414311_1] | -
ASO3t8pp: Arsenite efflux via ATP hydrolysis (periplasm) | Arsenite [cytosol] + ATP [cytosol] + H2O [cytosol] → ADP [cytosol] + H+ [cytosol] + Phosphate [cytosol] + Arsenite [periplasm] | several | 3.6.3.16 | M495_RS15170 [WP_020827562_1] | -
ASO4rt2rpp: Arsenate reversible transport via symport (periplasm) | H+ [periplasm] + Arsenate [periplasm] ⇌ Arsenate [cytosol] + H+ [cytosol] | several | - | - | -
ASPabcpp: L-aspartate transport via ABC system (periplasm) | ATP [cytosol] + H2O [cytosol] + L-Aspartate [periplasm] → ADP [cytosol] + L-Aspartate [cytosol] + H+ [cytosol] + Phosphate [cytosol] | several | 3.6.3.21 | M495_RS05370 [WP_017891917_1] and M495_RS05360 [WP_020825626_1] and gltK [WP_020825627_1] and M495_RS05375 [WP_020825628_1] | -
ASPt2_2pp: Aspartate transport via proton symport (2 H) (periplasm) | L-Aspartate [periplasm] + 2 H+ [periplasm] → L-Aspartate [cytosol] + 2 H+ [cytosol] | several | - | M495_RS00585 [WP_020824742_1] | -
ASPt2pp: L-aspartate transport in via proton symport (periplasm) | L-Aspartate [periplasm] + H+ [periplasm] → L-Aspartate [cytosol] + H+ [cytosol] | several | - | gltP [WP_041414125_1] | -
BALAt2pp: Beta-alanine transport in via proton symport (periplasm) | Beta-Alanine [periplasm] + H+ [periplasm] → Beta-Alanine [cytosol] + H+ [cytosol] | several | - | thrP [WP_020824761_1] or cycA [WP_020826206_1] | -
BUTSO3abcpp: Butanesulfonate transport via ABC system (periplasm) | ATP [cytosol] + H2O [cytosol] + Butanesulfonate [periplasm] → ADP [cytosol] + Butanesulfonate [cytosol] + H+ [cytosol] + Phosphate [cytosol] | several | - | (ssuB [WP_020826155_1] and ssuC [WP_020826156_1] and M495_RS08130 [WP_020826158_1]) or (ssuC [WP_020826156_1] and M495_RS08130 [WP_020826158_1] and M495_RS15700 [WP_020827665_1]) or (M495_RS08130 [WP_020826158_1] and M495_RS15700 [WP_020827665_1] and M495_RS15705 [WP_020827666_1]) or (tauC [WP_020837272_1] and tauB [WP_020837273_1] and tauA [WP_020837275_1]) | -
BUTt2rpp: Butyrate transport via proton symport, reversible (periplasm) | Butyrate (n-C4:0) [periplasm] + H+ [periplasm] ⇌ Butyrate (n-C4:0) [cytosol] + H+ [cytosol] | several | - | - | -
CATECHOLtpp: Catechol transport via diffusion   periplasm | Catechol [periplasm] ⇌ Catechol [cytosol] | several | - | - | -
CGLYabcpp: L-Cysteinylglycine (Cys-Gly) transport via ABC system (periplasm) | ATP [cytosol] + H2O [cytosol] + Cys-Gly [periplasm] → ADP [cytosol] + Cys-Gly [cytosol] + H+ [cytosol] + Phosphate [cytosol] | several | - | dppA [WP_020824727_1] and dppB [WP_020824728_1] and dppD [WP_020824730_1] and dppF [WP_020824731_1] and dppC [WP_041414095_1] | -
CHLt2pp: Choline transport via proton symport (periplasm) | Choline [periplasm] + H+ [periplasm] → Choline [cytosol] + H+ [cytosol] | several | - | M495_RS07060 [WP_020825950_1] or M495_RS08280 [WP_020826185_1] or M495_RS20185 [WP_020828527_1] | -
CHTBSptspp: Chitobiose transport via PEP:Pyr PTS (periplasm) | Phosphoenolpyruvate [cytosol] + N,N'-diacetylchitobiose [periplasm] → Diacetylchitobiose-6-phosphate [cytosol] + Pyruvate [cytosol] | several | - | ptsI [WP_020827991_1] | -
CITt_kt: CITt kt | Citrate [periplasm] + H+ [periplasm] → Citrate [cytosol] + H+ [cytosol] | several | - | M495_RS10000 [WP_020826524_1] | -
CO2tpp: CO2 transporter via diffusion (periplasm) | CO2 [periplasm] ⇌ CO2 [cytosol] | several | - | none (spontaneous) | -
CRNabcpp: L-carnitine transport via ABC system (periplasm) | ATP [cytosol] + H2O [cytosol] + L-Carnitine [periplasm] → ADP [cytosol] + L-Carnitine [cytosol] + H+ [cytosol] + Phosphate [cytosol] | several | - | proV [WP_020828310_1] and proW [WP_020828311_1] and proX [WP_020828313_1] | -
CRNt2rpp: L-carnitine outward transport (H+ antiport) | L-Carnitine [periplasm] + H+ [periplasm] ⇌ L-Carnitine [cytosol] + H+ [cytosol] | several | - | M495_RS02785 [WP_020825145_1] or proP [WP_020826248_1] | -
CRNDabcpp: D-carnitine transport via ABC system (periplasm) | ATP [cytosol] + H2O [cytosol] + D-Carnitine [periplasm] → ADP [cytosol] + D-Carnitine [cytosol] + H+ [cytosol] + Phosphate [cytosol] | several | - | proV [WP_020828310_1] and proW [WP_020828311_1] and proX [WP_020828313_1] | -
CRNDt2rpp: D-carnitine outward transport (H+ antiport) | D-Carnitine [periplasm] + H+ [periplasm] ⇌ D-Carnitine [cytosol] + H+ [cytosol] | several | - | M495_RS02785 [WP_020825145_1] or proP [WP_020826248_1] | -
CTBTabcpp: Crotonobetaine transport via ABC system (periplasm) | ATP [cytosol] + H2O [cytosol] + Crotonobetaine [periplasm] → ADP [cytosol] + Crotonobetaine [cytosol] + H+ [cytosol] + Phosphate [cytosol] | several | - | proV [WP_020828310_1] and proW [WP_020828311_1] and proX [WP_020828313_1] | -
CTBTt2rpp: Cronobetaine outward transport (H+ antiport) | Crotonobetaine [periplasm] + H+ [periplasm] ⇌ Crotonobetaine [cytosol] + H+ [cytosol] | several | - | M495_RS02785 [WP_020825145_1] or proP [WP_020826248_1] | -
CYNTt2pp: Cyanate transport via proton symport (periplasm) | Cyanate [periplasm] + H+ [periplasm] → Cyanate [cytosol] + H+ [cytosol] | several | - | M495_RS00360 [WP_020824699_1] | -
CYSDabcpp: D-cysteine uptake via ABC system (periplasm) | ATP [cytosol] + H2O [cytosol] + D-Cysteine [periplasm] → ADP [cytosol] + D-Cysteine [cytosol] + H+ [cytosol] + Phosphate [cytosol] | several | - | - | -
CYTDt2pp: Cytidine transport in via proton symport (periplasm) | Cytidine [periplasm] + H+ [periplasm] ⇌ Cytidine [cytosol] + H+ [cytosol] | several | - | M495_RS17225 [WP_020827959_1] or M495_RS20955 [WP_041415706_1] | -
DADNt2pp: Deoxyadenosine transport in via proton symport (periplasm) | Deoxyadenosine [periplasm] + H+ [periplasm] → Deoxyadenosine [cytosol] + H+ [cytosol] | several | - | M495_RS17225 [WP_020827959_1] | -
DALAt2pp: D-alanine transport in via proton symport (periplasm) | D-Alanine [periplasm] + H+ [periplasm] → D-Alanine [cytosol] + H+ [cytosol] | several | - | thrP [WP_020824761_1] or cycA [WP_020826206_1] | -
DCYTt2pp: Deoxycytidine transport in via proton symport (periplasm) | Deoxycytidine [periplasm] + H+ [periplasm] → Deoxycytidine [cytosol] + H+ [cytosol] | several | - | M495_RS17225 [WP_020827959_1] | -
DDGLCNt2rpp: 2-dehydro-3-deoxy-D-gluconate transport via proton symport, reversible (periplasm) | 2-Dehydro-3-deoxy-D-gluconate [periplasm] + H+ [periplasm] ⇌ 2-Dehydro-3-deoxy-D-gluconate [cytosol] + H+ [cytosol] | several | - | - | -
DHAtpp: Dihydroxyacetone transport via facilitated diffusion (periplasm) | Dihydroxyacetone [periplasm] ⇌ Dihydroxyacetone [cytosol] | several | - | - | -
D_LACt2pp: D-lactate transport via proton symport (periplasm) | H+ [periplasm] + D-Lactate [periplasm] ⇌ H+ [cytosol] + D-Lactate [cytosol] | several | - | M495_RS15910 [WP_020827706_1] or M495_RS19710 [WP_020828430_1] | -
DRIBtpp: Deoxy D ribose transport via proton symport periplasm | H+ [periplasm] + Deoxyribose [periplasm] ⇌ H+ [cytosol] + Deoxyribose [cytosol] | several | - | - | -
DSERt2pp: D-serine transport in via proton symport (periplasm) | H+ [periplasm] + D-Serine [periplasm] → H+ [cytosol] + D-Serine [cytosol] | several | - | thrP [WP_020824761_1] or cycA [WP_020826206_1] | -
DURIt2pp: Deoxyuridine transport in via proton symport (periplasm) | Deoxyuridine [periplasm] + H+ [periplasm] → Deoxyuridine [cytosol] + H+ [cytosol] | several | - | M495_RS17225 [WP_020827959_1] | -
ETHSO3abcpp: Ethanesulfonate transport via ABC system (periplasm) | ATP [cytosol] + H2O [cytosol] + Ethanesulfonate [periplasm] → ADP [cytosol] + Ethanesulfonate [cytosol] + H+ [cytosol] + Phosphate [cytosol] | several | - | (ssuB [WP_020826155_1] and ssuC [WP_020826156_1] and M495_RS08130 [WP_020826158_1]) or (ssuC [WP_020826156_1] and M495_RS08130 [WP_020826158_1] and M495_RS15700 [WP_020827665_1]) or (M495_RS08130 [WP_020826158_1] and M495_RS15700 [WP_020827665_1] and M495_RS15705 [WP_020827666_1]) | -
ETOHtrpp: Ethanol reversible transport via diffusion (periplasm) | Ethanol [periplasm] ⇌ Ethanol [cytosol] | several | - | none (spontaneous) | -
FALDtpp: Formaldehyde transport via diffusion (periplasm) | Formaldehyde [periplasm] ⇌ Formaldehyde [cytosol] | several | - | none (spontaneous) | -
FE2Gabcpp: Iron (II) transport via ABC system (GTP) (periplasm) | GTP [cytosol] + H2O [cytosol] + Fe2+ [periplasm] → Fe2+ [cytosol] + GDP [cytosol] + H+ [cytosol] + Phosphate [cytosol] | several | - | ychF [WP_020826439_1] | -
FE3Gabcpp: Iron (III) transport via ABC system (GTP) (periplasm) | GTP [cytosol] + H2O [cytosol] + Fe3+ [periplasm] → Fe3+ [cytosol] + GDP [cytosol] + H+ [cytosol] + Phosphate [cytosol] | several | - | ychF [WP_020826439_1] | -
FEENTER2tpp: Enterochelin transport2 via ABC system periplasm | ATP [cytosol] + Enterochelin [cytosol] + H2O [cytosol] → ADP [cytosol] + H+ [cytosol] + Phosphate [cytosol] + Enterochelin [periplasm] | several | - | M495_RS11340 [WP_020826794_1] | -
FEENTERtpp: Enterochelin transport (secretion) | Enterochelin [cytosol] + H+ [periplasm] → H+ [cytosol] + Enterochelin [periplasm] | several | - | entS [WP_020827967_1] | -
FOAMtrpp: Formamide transport | Formamide [cytosol] ⇌ Formamide [periplasm] | several | - | - | -
FRUpts2pp: Fructose transport via PEP:Pyr PTS (f6p generating) (periplasm) | Phosphoenolpyruvate [cytosol] + D-Fructose [periplasm] → D-Fructose 6-phosphate [cytosol] + Pyruvate [cytosol] | several | - | (ptsH [WP_004936458_1] and M495_RS13905 [WP_012145539_1] and M495_RS13900 [WP_017893113_1] and manX [WP_020827300_1]) or (ptsH [WP_004936458_1] and M495_RS13905 [WP_012145539_1] and M495_RS13900 [WP_017893113_1] and manX [WP_020827300_1] and ptsI [WP_020827991_1]) | -
FRUptspp: D-fructose transport via PEP:Pyr PTS (periplasm) | Phosphoenolpyruvate [cytosol] + D-Fructose [periplasm] → D-Fructose 1-phosphate [cytosol] + Pyruvate [cytosol] | several | - | (ptsH [WP_004936458_1] and fruA [WP_020827760_1] and fruB [WP_020827762_1]) or (ptsH [WP_004936458_1] and fruA [WP_020827760_1] and ptsI [WP_020827991_1] and npr [WP_020831874_1]) | -
FRUURt2rpp: D-fructuronate transport via proton symport, reversible (periplasm) | D-Fructuronate [periplasm] + H+ [periplasm] ⇌ D-Fructuronate [cytosol] + H+ [cytosol] | several | - | M495_RS04910 [WP_020825538_1] | -
FUCtpp: L-fucose transport via proton symport (periplasm) | L-Fucose [periplasm] + H+ [periplasm] ⇌ L-Fucose [cytosol] + H+ [cytosol] | several | - | fucP [WP_020825101_1] | -
FUMt2_2pp: Fumarate transport via proton symport (2 H) (periplasm) | Fumarate [periplasm] + 2 H+ [periplasm] → Fumarate [cytosol] + 2 H+ [cytosol] | several | - | M495_RS00585 [WP_020824742_1] | -
SUCFUMtpp: Succinate:fumarate antiporter (periplasm) | Succinate [cytosol] + Fumarate [periplasm] ⇌ Fumarate [cytosol] + Succinate [periplasm] | several | - | dcuC [WP_020826005_1] | -
SUCCt2_2pp: Succinate transport via proton symport (2 H) (periplasm) | 2 H+ [periplasm] + Succinate [periplasm] → 2 H+ [cytosol] + Succinate [cytosol] | several | - | M495_RS00585 [WP_020824742_1] | -
CITt7pp: Citrate transport via succinate antiport (periplasm) | Succinate [cytosol] + Citrate [periplasm] → Citrate [cytosol] + Succinate [periplasm] | several | - | M495_RS15920 [WP_020827708_1] | -
TARTRt7pp: Tartrate/succinate antiporter (periplasm) | Succinate [cytosol] + L-tartrate [periplasm] ⇌ L-tartrate [cytosol] + Succinate [periplasm] | several | - | - | -
FUMt2_3pp: Fumarate transport via proton symport (3 H) (periplasm) | Fumarate [periplasm] + 3 H+ [periplasm] → Fumarate [cytosol] + 3 H+ [cytosol] | several | - | dcuC [WP_020826005_1] | -
G3PCabcpp: Sn-glycerol-3-phosphocholine transport via ABC system (periplasm) | ATP [cytosol] + H2O [cytosol] + Sn-Glycero-3-phosphocholine [periplasm] → ADP [cytosol] + Sn-Glycero-3-phosphocholine [cytosol] + H+ [cytosol] + Phosphate [cytosol] | several | - | ugpB [WP_020824825_1] and ugpE [WP_020824827_1] and M495_RS12560 [WP_020827043_1] and ugpA [WP_041415156_1] | -
G3PEabcpp: Sn-glycerol-3-phosphoethanolamine transport via ABC system (periplasm) | ATP [cytosol] + H2O [cytosol] + Sn-Glycero-3-phosphoethanolamine [periplasm] → ADP [cytosol] + Sn-Glycero-3-phosphoethanolamine [cytosol] + H+ [cytosol] + Phosphate [cytosol] | several | - | ugpB [WP_020824825_1] and ugpE [WP_020824827_1] and M495_RS12560 [WP_020827043_1] and ugpA [WP_041415156_1] | -
G3PGabcpp: Sn-glycerol-3-phosphoglycerol transport via ABC system (periplasm) | ATP [cytosol] + H2O [cytosol] + Glycerophosphoglycerol [periplasm] → ADP [cytosol] + Glycerophosphoglycerol [cytosol] + H+ [cytosol] + Phosphate [cytosol] | several | - | ugpB [WP_020824825_1] and ugpE [WP_020824827_1] and M495_RS12560 [WP_020827043_1] and ugpA [WP_041415156_1] | -
G3PIabcpp: Sn-glycerol-3-phosphoethanolamine transport via ABC system (periplasm) | ATP [cytosol] + H2O [cytosol] + Sn-Glycero-3-phospho-1-inositol [periplasm] → ADP [cytosol] + Sn-Glycero-3-phospho-1-inositol [cytosol] + H+ [cytosol] + Phosphate [cytosol] | several | - | ugpB [WP_020824825_1] and ugpE [WP_020824827_1] and M495_RS12560 [WP_020827043_1] and ugpA [WP_041415156_1] | -